One subsystem of AGORA 1.03 Burkholderia cepacia GG4, a genome-scale metabolic model of Burkholderia cepacia GG4: 18 reactions and 17 genes.

reaction | equation | compartment | EC | gene rule | PMID
oxidoreductase | 2-Octaprenyl-3-methyl-6-methoxy-1,4-benzoquinone + NADPH + O2 => H2O + NADP+ + 2-Octaprenyl-3-methyl-5-hydroxy-6-methoxy-1,4-benzoquinone | cytosol | - | g.23290.CDS.3631 or g.23290.CDS.3318 | -
3-demethylubiquinone-9 3-o-methyltransferase | S-Adenosyl-L-methionine + 2-Octaprenyl-3-methyl-5-hydroxy-6-methoxy-1,4-benzoquinone <=> S-Adenosyl-L-homocysteine + Ubiquinone-8 | cytosol | - | g.23290.CDS.2197 | -
S-adenosylmethione:2-demthylmenaquinole methyltransferase (menaquinone 8) | 2-Demethylmenaquinol 8 + S-Adenosyl-L-methionine => S-Adenosyl-L-homocysteine + H+ + Menaquinol 8 | cytosol | 2.1.1.163 | 1009846.3.peg.748 | -
Chorismate pyruvate lyase | chorismate => 4-hydroxybenzoate + pyruvate | cytosol | 4.1.3.40 | 1009846.3.peg.1124 | -
Hydroxybenzoate octaprenyltransferase | 4-hydroxybenzoate + all-trans-Octaprenyl diphosphate => 3-Octaprenyl-4-hydroxybenzoate + Diphosphate | cytosol | 2.5.1.39 | 1009846.3.peg.2918 | -
Octaprenyl-hydroxybenzoate decarboxylase | 3-Octaprenyl-4-hydroxybenzoate + H+ => 2-Octaprenylphenol + CO2 | cytosol | 4.1.1.98 | 1009846.3.peg.2681 and 1009846.3.peg.3154 | -
R04987 | 2-Octaprenylphenol + H+ + NADPH + O2 => 2-Octaprenyl-6-hydroxyphenol + H2O + NADP+ | cytosol | - | g.23290.CDS.748 | -
2-octaprenyl-6-hydroxyphenol methylase | 2-Octaprenyl-6-hydroxyphenol + S-Adenosyl-L-methionine => 2-Octaprenyl-6-methoxyphenol + S-Adenosyl-L-homocysteine + H+ | cytosol | 2.1.1.222 | 1009846.3.peg.2589 | -
2-octaprenyl-6-methoxyphenol hydroxylase | 2-Octaprenyl-6-methoxyphenol + O2 => 2-Octaprenyl-6-methoxy-1,4-benzoquinone + H2O | cytosol | - | g.23290.CDS.3208 | -
2-octaprenyl-6-methoxyphenol hydroxylase | 2-Octaprenyl-6-methoxyphenol + 0.5 O2 => 2-Octaprenyl-6-methoxy-1,4-benzoquinol | cytosol | - | 1009846.3.peg.2951 | -
2-Octaprenyl-6-methoxy-benzoquinol methylase | 2-Octaprenyl-6-methoxy-1,4-benzoquinol + S-Adenosyl-L-methionine => 2-Octaprenyl-3-methyl-6-methoxy- 1,4-benzoquinol + S-Adenosyl-L-homocysteine + H+ | cytosol | 2.1.1.201 | 1009846.3.peg.748 | -
2-Octaprenyl-3-methyl-6-methoxy-1,4-benzoquinol hydroxylase | 2-Octaprenyl-3-methyl-6-methoxy- 1,4-benzoquinol + 0.5 O2 => 2-Octaprenyl-3-methyl-5-hydroxy-6-methoxy-1,4-benzoquinol | cytosol | - | 1009846.3.peg.3105 or 1009846.3.peg.3136 | -
3-Dimethylubiquinonol 3-methyltransferase | 2-Octaprenyl-3-methyl-5-hydroxy-6-methoxy-1,4-benzoquinol + S-Adenosyl-L-methionine => S-Adenosyl-L-homocysteine + H+ + Ubiquinol-8 | cytosol | 2.1.1.64 | 1009846.3.peg.2589 | -
2-Octaprenyl-3-methyl-6-methoxy-1,4-benzoquinol hydroxylase (anaerobic) | 2-Octaprenyl-3-methyl-6-methoxy- 1,4-benzoquinol + 2 ATP + 3 H2O + NAD+ => 2-Octaprenyl-3-methyl-5-hydroxy-6-methoxy-1,4-benzoquinol + 2 ADP + 3 H+ + NADH + 2 phosphate | cytosol | - | - | -
2-octaprenyl-6-methoxyphenol hydroxylase (anaerobic) | 2-Octaprenyl-6-methoxyphenol + 2 ATP + 3 H2O + NAD+ => 2-Octaprenyl-6-methoxy-1,4-benzoquinol + 2 ADP + 3 H+ + NADH + 2 phosphate | cytosol | - | - | -
2-Octaprenylphenol hydroxylase | 2-Octaprenylphenol + 0.5 O2 => 2-Octaprenyl-6-hydroxyphenol | cytosol | - | 1009846.3.peg.751 | -
2-Octaprenylphenol hydroxylase (anaerobic) | 2-Octaprenylphenol + 2 ATP + 3 H2O + NAD+ => 2-Octaprenyl-6-hydroxyphenol + 2 ADP + 3 H+ + NADH + 2 phosphate | cytosol | - | - | -
naphthoate synthase | O-Succinylbenzoyl-CoA => CoA + 1,4-Dihydroxy-2-naphthoate | cytosol | 4.1.3.36 | g.23290.CDS.206 or g.23290.CDS.1146 | -

Genes: g.23290.CDS.3631, g.23290.CDS.3318, g.23290.CDS.3208, 1009846.3.peg.748, 1009846.3.peg.1124, 1009846.3.peg.2589, g.23290.CDS.2197, 1009846.3.peg.2918, g.23290.CDS.748, g.23290.CDS.206, g.23290.CDS.1146, 1009846.3.peg.3105, 1009846.3.peg.3136, 1009846.3.peg.2951, 1009846.3.peg.2681, 1009846.3.peg.3154, 1009846.3.peg.751

Subsystem: Ubiquinone and other terpenoid-quinone biosynthesis